One subsystem of SRR9274769.asm1 (Gibbons-Lab/2021_microbiome_course_data), a genome-scale metabolic model of an organism or community that the file does not name: 3 reactions and 4 genes.
The model file names no subsystems; reactions are grouped by the subsystem or pathway that their identifiers have in BiGG, VMH, KEGG or MetaCyc, so a group may be only a fragment of its pathway.

- ATP + Glycine + 5-Phospho-beta-D-ribosylamine <=> ADP + N1-(5-Phospho-D-ribosyl)glycinamide + H+ + Phosphate in the cytosol. Phosphoribosylamine---glycine ligase (EC 6.3.4.13), encoded by k141_19_128.
- ATP + 2-(Formamido)-N1-(5-phospho-D-ribosyl)acetamidine => ADP + 5-amino-1-(5-phospho-D-ribosyl)imidazole + Phosphate + H+ in the cytosol. Phosphoribosylformylglycinamidine cyclo-ligase (EC 6.3.3.1), encoded by k141_19_129.
- 5-amino-1-(5-phospho-D-ribosyl)imidazole + ATP + CO2 + H2O => 5-amino-1-(5-phospho-D-ribosyl)imidazole-4-carboxylate + ADP + 2 H+ + Phosphate in the cytosol. Phosphoribosylaminoimidazole carboxylase  ATP dependent, encoded by k141_19_124 and k141_19_125.

Subsystem: Purine metabolism (De novo)